Cardiolipin Biosynthesis CL(13:0/14:0/i-14:0/i-17:0) (SMP0225743)

Organism: Homo sapiens
Category: Metabolite Pathway / Metabolic

Reactions among these elements:
1. Dihydroxyacetone phosphate + NADH => Glycerol 3-phosphate + NAD; enzyme: Glycerol-3-phosphate dehydrogenase [NAD(+)], cytoplasmic (GPD1)

Proteins:
Glycerol-3-phosphate dehydrogenase [NAD(+)], cytoplasmic (GPD1, P21695); 1-Acyl-sn-glycerol-3-phosphate acyltransferase epsilon (AGPAT5, Q9NUQ2); Phosphatidate cytidylyltransferase 2 (CDS2, O95674); CDP-diacylglycerol--glycerol-3-phosphate 3-phosphatidyltransferase, mitochondrial (PGS1, Q32NB8); Phosphatidylglycerophosphatase and protein-tyrosine phosphatase 1 (PTPMT1, Q8WUK0); Cardiolipin synthase (CRLS1, Q9UJA2); Glycerol-3-phosphate acyltransferase

Genes in the diagram:
GPAM

Metabolites:
CDP-DG(i-14:0/i-17:0); Coenzyme A; Cytidine monophosphate; Cytidine triphosphate; Dihydroxyacetone phosphate; Glycerol 3-phosphate; Hydrogen Ion; NAD; NADH; PG(16:0/16:0); Phosphate; Pyrophosphate; Tetradecanoyl-CoA ; Tridecanoyl-CoA; Water

Summary:
Cardiolipin (CL) is an important component of the inner mitochondrial membrane where it constitutes about 20% of the total lipid composition. It is essential for the optimal function of numerous enzymes that are involved in mitochondrial energy metabolism (Wikipedia). Cardiolipin biosynthesis occurs mainly in the mitochondria, but there also exists an alternative synthesis route for CDP-diacylglycerol that takes place in the endoplasmic reticulum. This second route may supplement this pathway. All membrane-localized enzymes are coloured dark green in the image. First, dihydroxyacetone phosphate (or glycerone phosphate) from glycolysis is used by the cytosolic enzyme glycerol-3-phosphate dehydrogenase [NAD(+)] to synthesize sn-glycerol 3-phosphate. Second, the mitochondrial outer membrane enzyme glycerol-3-phosphate acyltransferase esterifies an acyl-group to the sn-1 position of sn-glycerol 3-phosphate to form 1-acyl-sn-glycerol 3-phosphate (lysophosphatidic acid or LPA). Third, the enzyme 1-acyl-sn-glycerol-3-phosphate acyltransferase converts LPA into phosphatidic acid (PA or 1,2-diacyl-sn-glycerol 3-phosphate) by esterifying an acyl-group to the sn-2 position of the glycerol backbone. PA is then transferred to the inner mitochondrial membrane to continue cardiolipin synthesis. Fourth, magnesium-dependent phosphatidate cytidylyltransferase catalyzes the conversion of PA into CDP-diacylglycerol. Fifth, CDP-diacylglycerol--glycerol-3-phosphate 3-phosphatidyltransferase synthesizes phosphatidylglycerophosphate (PGP). Sixth, phosphatidylglycerophosphatase and protein-tyrosine phosphatase dephosphorylates PGP to form phosphatidylglycerol (PG). Last, cardiolipin synthase catalyzes the synthesis of cardiolipin by transferring a phosphatidyl group from a second CDP-diacylglycerol to PG. It requires a divalent metal cation cofactor.

References:
PMID 16678169, PMID 21173190, PMID 22409430, PMID 16460752, PMID 24549054, PMID 7772607, PMID 14702039, PMID 17974005